Transport reactions in Homo sapiens (part 12 of 16)
Subsystem of ecModel (SysBioChalmers/EnzymeConstrained_humanModels), a genome-scale metabolic model of Homo sapiens. It holds 3362 reactions and 349 genes.

reaction | equation | compartment | EC | gene rule | PMID
HMR_7990 | 5alpha-dihydrotestosterone-glucuronide [cytosol] + ATP [cytosol] + H2O [cytosol] → 5alpha-dihydrotestosterone-glucuronide [extracellular] + ADP [cytosol] + Pi [cytosol] | several | - | ABCC1 | -
HMR_7994 | vitamin D2 [cytosol] → vitamin D2 [extracellular] | several | - | - | -
HMR_7994_REV: (reversible) | vitamin D2 [extracellular] → vitamin D2 [cytosol] | several | - | - | -
HMR_7995 | vitamin D2 [cytosol] → vitamin D2 [mitochondria] | several | - | - | -
HMR_7995_REV: (reversible) | vitamin D2 [mitochondria] → vitamin D2 [cytosol] | several | - | - | -
HMR_8080 | 3,4-dihydroxyphenylethyleneglycol [cytosol] → 3,4-dihydroxyphenylethyleneglycol [extracellular] | several | - | - | -
HMR_8080_REV: (reversible) | 3,4-dihydroxyphenylethyleneglycol [extracellular] → 3,4-dihydroxyphenylethyleneglycol [cytosol] | several | - | - | -
HMR_8225 | acetyl-CoA [cytosol] → acetyl-CoA [Golgi apparatus] | several | - | SLC33A1 | -
HMR_8225_REV: (reversible) | acetyl-CoA [Golgi apparatus] → acetyl-CoA [cytosol] | several | - | SLC33A1 | -
ACCOAtr: Acetyl Coenzyme A Transport | acetyl-CoA [cytosol] → acetyl-CoA [endoplasmic reticulum] | several | - | SLC33A1 | -
ACCOAtr_REV: Acetyl Coenzyme A Transport (reversible) | acetyl-CoA [endoplasmic reticulum] → acetyl-CoA [cytosol] | several | - | SLC33A1 | -
HMR_8340 | L-arabinose [cytosol] → L-arabinose [extracellular] | several | - | - | -
HMR_8340_REV: (reversible) | L-arabinose [extracellular] → L-arabinose [cytosol] | several | - | - | -
HMR_8364 | acetone [extracellular] + H+ [extracellular] → acetone [cytosol] + H+ [cytosol] | several | - | SLC16A7 or SLC16A3 or SLC16A1 | -
HMR_8365 | acetone [cytosol] + H+ [inner mitochondria] → acetone [mitochondria] + H+ [mitochondria] | several | - | SLC16A1 | -
r0927: Free Diffusion | acetone [mitochondria] → acetone [extracellular] | several | - | - | -
HMR_8374: HMR 8374 | chitin-component [cytosol] → chitin-component [extracellular] | several | - | - | -
HMR_8374_REV: (reversible) | chitin-component [extracellular] → chitin-component [cytosol] | several | - | - | -
HMR_8567: HMR 8567 | maltodecaose [cytosol] → maltodecaose [extracellular] | several | - | - | -
HMR_8567_REV: (reversible) | maltodecaose [extracellular] → maltodecaose [cytosol] | several | - | - | -
HMR_8586 | maltose [cytosol] → maltose [extracellular] | several | - | SLC2A3 | -
HMR_8586_REV: (reversible) | maltose [extracellular] → maltose [cytosol] | several | - | SLC2A3 | -
HMR_8633 | ATP [cytosol] + bilirubin-monoglucuronoside [cytosol] + H2O [cytosol] → ADP [cytosol] + bilirubin-monoglucuronoside [extracellular] + Pi [cytosol] | several | - | ABCC1 | -
HMR_8636 | cytosine [cytosol] → cytosine [extracellular] | several | - | SLC29A2 | -
HMR_8636_REV: (reversible) | cytosine [extracellular] → cytosine [cytosol] | several | - | SLC29A2 | -
HMR_8846 | dehydroascorbic acid [cytosol] → dehydroascorbic acid [extracellular] | several | - | SLC2A3 or SLC2A1 | -
HMR_8846_REV: (reversible) | dehydroascorbic acid [extracellular] → dehydroascorbic acid [cytosol] | several | - | SLC2A3 or SLC2A1 | -
HMR_8850 | ATP [cytosol] + H2O [cytosol] + testosterone glucuronide [cytosol] → ADP [cytosol] + Pi [cytosol] + testosterone glucuronide [extracellular] | several | - | ABCC1 | -
HMR_8865 | 16-hydroxyhexadecanoic acid [cytosol] → 16-hydroxyhexadecanoic acid [extracellular] | several | - | - | -
HMR_8865_REV: (reversible) | 16-hydroxyhexadecanoic acid [extracellular] → 16-hydroxyhexadecanoic acid [cytosol] | several | - | - | -
HMR_8867 | D-xylose [cytosol] → D-xylose [extracellular] | several | - | SLC2A3 | -
HMR_8867_REV: (reversible) | D-xylose [extracellular] → D-xylose [cytosol] | several | - | SLC2A3 | -
HMR_8869 | aflatoxin B1-exo-8,9-epoxide [cytosol] → aflatoxin B1-exo-8,9-epoxide [extracellular] | several | - | - | -
HMR_8869_REV: (reversible) | aflatoxin B1-exo-8,9-epoxide [extracellular] → aflatoxin B1-exo-8,9-epoxide [cytosol] | several | - | - | -
HMR_8929 | D-proline [extracellular] + H+ [extracellular] → D-proline [cytosol] + H+ [cytosol] | several | - | SLC36A1 | -
PRO_Dtde: D-Proline Transport, Extracellular | D-proline [cytosol] → D-proline [extracellular] | several | - | - | -
PRO_Dtde_REV: D-Proline Transport, Extracellular (reversible) | D-proline [extracellular] → D-proline [cytosol] | several | - | - | -
HMR_8931 | progesterone [cytosol] → progesterone [extracellular] | several | - | - | -
HMR_8931_REV: (reversible) | progesterone [extracellular] → progesterone [cytosol] | several | - | - | -
HMR_9173 | XTP [cytosol] → XTP [extracellular] | several | - | - | -
HMR_9173_REV: (reversible) | XTP [extracellular] → XTP [cytosol] | several | - | - | -
HMR_9178: HMR 9178 | etiocholanolone [cytosol] → etiocholanolone [extracellular] | several | - | - | -
HMR_9178_REV: (reversible) | etiocholanolone [extracellular] → etiocholanolone [cytosol] | several | - | - | -
HMR_9177: HMR 9177 | etiocholanolone [cytosol] → etiocholanolone [endoplasmic reticulum] | several | - | - | -
HMR_9177_REV: (reversible) | etiocholanolone [endoplasmic reticulum] → etiocholanolone [cytosol] | several | - | - | -
AHANDROSTANteNo1: Transport of 3Alpha-Hydroxy-5Beta-Androstan-17-One, Extracellular (No1) | ATP [cytosol] + etiocholanolone [cytosol] + H2O [cytosol] + 9.4162e-05 prot_P08183 [extracellular] → ADP [cytosol] + etiocholanolone [extracellular] + H+ [cytosol] + Pi [cytosol] | several | - | ABCB1 | -
HMR_9183 | ADP-glucose [cytosol] → ADP-glucose [extracellular] | several | - | - | -
HMR_9183_REV: (reversible) | ADP-glucose [extracellular] → ADP-glucose [cytosol] | several | - | - | -
HMR_9184: HMR 9184 | ADP-mannose [cytosol] → ADP-mannose [extracellular] | several | - | - | -
HMR_9184_REV: (reversible) | ADP-mannose [extracellular] → ADP-mannose [cytosol] | several | - | - | -
HMR_9185: HMR 9185 | D-ribulose [cytosol] → D-ribulose [extracellular] | several | - | - | -
HMR_9185_REV: (reversible) | D-ribulose [extracellular] → D-ribulose [cytosol] | several | - | - | -
HMR_9188: HMR 9188 | hyodeoxycholate [cytosol] → hyodeoxycholate [extracellular] | several | - | - | -
HMR_9188_REV: (reversible) | hyodeoxycholate [extracellular] → hyodeoxycholate [cytosol] | several | - | - | -
M02155tr: Bile salt transport (hyodeoxycholic acid) | hyodeoxycholate [cytosol] → hyodeoxycholate [endoplasmic reticulum] | several | - | - | -
M02155tr_REV: Bile salt transport (hyodeoxycholic acid) (reversible) | hyodeoxycholate [endoplasmic reticulum] → hyodeoxycholate [cytosol] | several | - | - | -
HMR_9618 | 1-methylnicotinamide [cytosol] → 1-methylnicotinamide [extracellular] | several | - | SLC22A1 | -
HMR_9618_REV: (reversible) | 1-methylnicotinamide [extracellular] → 1-methylnicotinamide [cytosol] | several | - | SLC22A1 | -
HMR_9650 | coproporphyrin III [cytosol] → coproporphyrin III [extracellular] | several | - | - | -
HMR_9650_REV: (reversible) | coproporphyrin III [extracellular] → coproporphyrin III [cytosol] | several | - | - | -
C05770te: Transport by Atb Binding Cassette Transporter ABCc2 into Extracellular Space | ATP [cytosol] + coproporphyrin III [cytosol] + H2O [cytosol] → ADP [cytosol] + coproporphyrin III [extracellular] + H+ [cytosol] + Pi [cytosol] | several | - | ABCB6 | -
HMR_9731 | glycophosphatidylinositol-(GPI)-anchored-protein-precursor [cytosol] → glycophosphatidylinositol-(GPI)-anchored-protein-precursor [extracellular] | several | - | - | -
HMR_9731_REV: (reversible) | glycophosphatidylinositol-(GPI)-anchored-protein-precursor [extracellular] → glycophosphatidylinositol-(GPI)-anchored-protein-precursor [cytosol] | several | - | - | -
HMR_9732_REV: (reversible) | glycophosphatidylinositol-(GPI)-anchored-protein-precursor [cytosol] → glycophosphatidylinositol-(GPI)-anchored-protein-precursor [endoplasmic reticulum] | several | - | - | -
HMR_9732 | glycophosphatidylinositol-(GPI)-anchored-protein-precursor [endoplasmic reticulum] → glycophosphatidylinositol-(GPI)-anchored-protein-precursor [cytosol] | several | - | - | -
HMR_4312 | D-glucitol [cytosol] → D-glucitol [extracellular] | several | - | ARCN1 or COPE or COPA or COPB1 or COPG2 or COPG1 or COPB2 | -
HMR_4312_REV: (reversible) | D-glucitol [extracellular] → D-glucitol [cytosol] | several | - | ARCN1 or COPE or COPA or COPB1 or COPG2 or COPG1 or COPB2 | -
HMR_0446 | glycerol [cytosol] → glycerol [mitochondria] | several | - | - | -
HMR_0446_REV: (reversible) | glycerol [mitochondria] → glycerol [cytosol] | several | - | - | -
HMR_0962: HMR 0962 | 5(S)-HPETE [cytosol] → 5(S)-HPETE [mitochondria] | several | - | - | -
HMR_0962_REV: (reversible) | 5(S)-HPETE [mitochondria] → 5(S)-HPETE [cytosol] | several | - | - | -
HMR_1187 | 5-oxo-(6E)-12-epi-LTB4 [cytosol] → 5-oxo-(6E)-12-epi-LTB4 [mitochondria] | several | - | - | -
HMR_1187_REV: (reversible) | 5-oxo-(6E)-12-epi-LTB4 [mitochondria] → 5-oxo-(6E)-12-epi-LTB4 [cytosol] | several | - | - | -
HMR_1188 | 5-oxo-(6E)-12-epi-LTB4 [cytosol] → 5-oxo-(6E)-12-epi-LTB4 [peroxisome] | several | - | - | -
HMR_1188_REV: (reversible) | 5-oxo-(6E)-12-epi-LTB4 [peroxisome] → 5-oxo-(6E)-12-epi-LTB4 [cytosol] | several | - | - | -
HMR_1243: HMR 1243 | 20-COOH-10,11-dihydro-LTB4 [cytosol] → 20-COOH-10,11-dihydro-LTB4 [mitochondria] | several | - | - | -
HMR_1243_REV: (reversible) | 20-COOH-10,11-dihydro-LTB4 [mitochondria] → 20-COOH-10,11-dihydro-LTB4 [cytosol] | several | - | - | -
HMR_1242: HMR 1242 | 20-COOH-10,11-dihydro-LTB4 [cytosol] → 20-COOH-10,11-dihydro-LTB4 [peroxisome] | several | - | - | -
HMR_1242_REV: (reversible) | 20-COOH-10,11-dihydro-LTB4 [peroxisome] → 20-COOH-10,11-dihydro-LTB4 [cytosol] | several | - | - | -
HMR_1925 | cholesterol-STAR [cytosol] → cholesterol-STAR [mitochondria] | several | - | - | -
HMR_1925_REV: (reversible) | cholesterol-STAR [mitochondria] → cholesterol-STAR [cytosol] | several | - | - | -
HMR_1936 | pregnenolone [cytosol] → pregnenolone [mitochondria] | several | - | - | -
HMR_1936_REV: (reversible) | pregnenolone [mitochondria] → pregnenolone [cytosol] | several | - | - | -
PRGNLONEteNo1: Transport of Pregnenolone, Extracellular (No1) | ATP [cytosol] + H2O [cytosol] + pregnenolone [cytosol] + 9.4162e-05 prot_P08183 [extracellular] → ADP [cytosol] + H+ [cytosol] + Pi [cytosol] + pregnenolone [extracellular] | several | - | ABCB1 | -
HMR_3762 | 2-methyl-3-oxopropanoate [cytosol] → 2-methyl-3-oxopropanoate [mitochondria] | several | - | - | -
HMR_3762_REV: (reversible) | 2-methyl-3-oxopropanoate [mitochondria] → 2-methyl-3-oxopropanoate [cytosol] | several | - | - | -
HMR_3818 | L-glutamate 5-semialdehyde [cytosol] → L-glutamate 5-semialdehyde [mitochondria] | several | - | - | -
HMR_3818_REV: (reversible) | L-glutamate 5-semialdehyde [mitochondria] → L-glutamate 5-semialdehyde [cytosol] | several | - | - | -
HMR_4266: HMR 4266 | nicotinamide D-ribonucleotide [cytosol] → nicotinamide D-ribonucleotide [mitochondria] | several | - | - | -
HMR_4266_REV: (reversible) | nicotinamide D-ribonucleotide [mitochondria] → nicotinamide D-ribonucleotide [cytosol] | several | - | - | -
HMR_8789 | nicotinamide D-ribonucleotide [cytosol] → nicotinamide D-ribonucleotide [nucleus] | several | - | - | -
HMR_8789_REV: (reversible) | nicotinamide D-ribonucleotide [nucleus] → nicotinamide D-ribonucleotide [cytosol] | several | - | - | -
HMR_4720 | pantetheine [cytosol] → pantetheine [mitochondria] | several | - | - | -
HMR_4720_REV: (reversible) | pantetheine [mitochondria] → pantetheine [cytosol] | several | - | - | -
HMR_4729 | N-pantothenoylcysteine [cytosol] → N-pantothenoylcysteine [mitochondria] | several | - | - | -
HMR_4729_REV: (reversible) | N-pantothenoylcysteine [mitochondria] → N-pantothenoylcysteine [cytosol] | several | - | - | -
HMR_4743 | 5-aminolevulinate [cytosol] → 5-aminolevulinate [mitochondria] | several | - | - | -
HMR_4743_REV: (reversible) | 5-aminolevulinate [mitochondria] → 5-aminolevulinate [cytosol] | several | - | - | -
HMR_4756: HMR 4756 | protoporphyrin [cytosol] → protoporphyrin [mitochondria] | several | - | ABCB6 | -
HMR_4756_REV: (reversible) | protoporphyrin [mitochondria] → protoporphyrin [cytosol] | several | - | ABCB6 | -
PPP9ABCte: Transport by ABCg2 into Extracellular Space | ATP [cytosol] + H2O [cytosol] + protoporphyrin [cytosol] → ADP [cytosol] + H+ [cytosol] + Pi [cytosol] + protoporphyrin [extracellular] | several | 3.6.3.44 | ABCG2 | -
HMR_5046 | cholesterol [lysosome] → cholesterol [mitochondria] | several | - | STARD3 | -
HMR_5046_REV: (reversible) | cholesterol [mitochondria] → cholesterol [lysosome] | several | - | STARD3 | -
HMR_1917_REV: (reversible) | cholesterol [lysosome] → cholesterol [cytosol] | several | - | HDLBP or NPC1 | -
HMR_1917 | cholesterol [cytosol] → cholesterol [lysosome] | several | - | HDLBP or NPC1 | -
HMR_1916: HMR 1916 | cholesterol [cytosol] → cholesterol [Golgi apparatus] | several | - | HDLBP or NPC1 | -
HMR_8661 | ATP [cytosol] + cholesterol [Golgi apparatus] + H2O [cytosol] → ADP [cytosol] + cholesterol [cytosol] + Pi [cytosol] | several | - | ABCA1 | -
CHSTEROLt: Cholesterol Efflux (ATP Depedent) | ATP [cytosol] + cholesterol [cytosol] + H2O [cytosol] → ADP [cytosol] + cholesterol [extracellular] + H+ [cytosol] + Pi [cytosol] | several | - | ABCA1 | -
CHSTEROLtg: Cholesterol Efflux (ATP Depedent), Golgi Apparatus | ATP [cytosol] + cholesterol [Golgi apparatus] + H2O [cytosol] → ADP [cytosol] + cholesterol [cytosol] + H+ [cytosol] + Pi [cytosol] | several | 2.8.2.2 | ABCA1 | -
HMR_1916_REV: (reversible) | cholesterol [Golgi apparatus] → cholesterol [cytosol] | several | - | HDLBP or NPC1 | -
HMR_5227 | apocytochrome-C [cytosol] → apocytochrome-C [mitochondria] | several | - | - | -
HMR_5227_REV: (reversible) | apocytochrome-C [mitochondria] → apocytochrome-C [cytosol] | several | - | - | -
HMR_5348 | 2-oxobutyrate [cytosol] + H+ [cytosol] → 2-oxobutyrate [mitochondria] + H+ [mitochondria] | several | - | SLC16A6 or SLC16A7 or SLC16A3 or SLC16A1 or SLC16A4 or SLC16A5 | -
HMR_5349 | 2-oxobutyrate [mitochondria] + H+ [inner mitochondria] → 2-oxobutyrate [cytosol] + H+ [mitochondria] | several | - | SLC16A6 or SLC16A7 or SLC16A3 or SLC16A1 or SLC16A4 or SLC16A5 | -
2OBUTt_REV: Transport by Monocarboxylate Transporter-2 into Extracellular Space (reversible) | 2-oxobutyrate [cytosol] + H+ [cytosol] → H+ [extracellular] + 2-oxobutyrate [extracellular] | several | - | SLC16A7 | -
2OBUTt: Transport by Monocarboxylate Transporter-2 into Extracellular Space | H+ [extracellular] + 2-oxobutyrate [extracellular] → 2-oxobutyrate [cytosol] + H+ [cytosol] | several | - | SLC16A7 | -
HMR_6332 | ATP [mitochondria] + dADP [cytosol] → ATP [cytosol] + dADP [mitochondria] | several | - | SLC25A19 | -
HMR_7804 | dADP [mitochondria] + dCDP [cytosol] → dADP [cytosol] + dCDP [mitochondria] | several | - | SLC25A19 | -
HMR_6335 | ADP [mitochondria] + dADP [cytosol] → ADP [cytosol] + dADP [mitochondria] | several | - | SLC25A19 | -
HMR_7806 | dADP [mitochondria] + dGDP [cytosol] → dADP [cytosol] + dGDP [mitochondria] | several | - | SLC25A19 | -
HMR_7812 | dADP [cytosol] + dUDP [mitochondria] → dADP [mitochondria] + dUDP [cytosol] | several | - | SLC25A19 | -
HMR_7831 | dADP [mitochondria] + dUTP [cytosol] → dADP [cytosol] + dUTP [mitochondria] | several | - | SLC25A19 | -
HMR_7820 | dADP [cytosol] + dTDP [mitochondria] → dADP [mitochondria] + dTDP [cytosol] | several | - | SLC25A19 | -
HMR_7838 | dADP [mitochondria] + dTTP [cytosol] → dADP [cytosol] + dTTP [mitochondria] | several | - | SLC25A19 | -
HMR_7804_REV: (reversible) | dADP [cytosol] + dCDP [mitochondria] → dADP [mitochondria] + dCDP [cytosol] | several | - | SLC25A19 | -
HMR_7844 | dADP [mitochondria] + dCTP [cytosol] → dADP [cytosol] + dCTP [mitochondria] | several | - | SLC25A19 | -
HMR_7806_REV: (reversible) | dADP [cytosol] + dGDP [mitochondria] → dADP [mitochondria] + dGDP [cytosol] | several | - | SLC25A19 | -
HMR_7847 | dADP [mitochondria] + dGTP [cytosol] → dADP [cytosol] + dGTP [mitochondria] | several | - | SLC25A19 | -
HMR_7854 | dADP [mitochondria] + dATP [cytosol] → dADP [cytosol] + dATP [mitochondria] | several | - | SLC25A19 | -
HMR_7812_REV: (reversible) | dADP [mitochondria] + dUDP [cytosol] → dADP [cytosol] + dUDP [mitochondria] | several | - | SLC25A19 | -
HMR_7808 | dTDP [cytosol] + dUDP [mitochondria] → dTDP [mitochondria] + dUDP [cytosol] | several | - | SLC25A19 | -
HMR_7818 | dGDP [cytosol] + dTDP [mitochondria] → dGDP [mitochondria] + dTDP [cytosol] | several | - | SLC25A19 | -
HMR_7829 | dGDP [mitochondria] + dUTP [cytosol] → dGDP [cytosol] + dUTP [mitochondria] | several | - | SLC25A19 | -
HMR_6333 | ATP [mitochondria] + dGDP [cytosol] → ATP [cytosol] + dGDP [mitochondria] | several | - | SLC25A19 | -
HMR_7837 | dGDP [mitochondria] + dTTP [cytosol] → dGDP [cytosol] + dTTP [mitochondria] | several | - | SLC25A19 | -
HMR_6336 | ADP [mitochondria] + dGDP [cytosol] → ADP [cytosol] + dGDP [mitochondria] | several | - | SLC25A19 | -
HMR_7843 | dCTP [cytosol] + dGDP [mitochondria] → dCTP [mitochondria] + dGDP [cytosol] | several | - | SLC25A19 | -
HMR_7810 | dGDP [cytosol] + dUDP [mitochondria] → dGDP [mitochondria] + dUDP [cytosol] | several | - | SLC25A19 | -
HMR_7851 | dGDP [mitochondria] + dGTP [cytosol] → dGDP [cytosol] + dGTP [mitochondria] | several | - | SLC25A19 | -
HMR_7824 | dCDP [mitochondria] + dGDP [cytosol] → dCDP [cytosol] + dGDP [mitochondria] | several | - | SLC25A19 | -
HMR_7814 | dCDP [cytosol] + dUDP [mitochondria] → dCDP [mitochondria] + dUDP [cytosol] | several | - | SLC25A19 | -
HMR_7830 | dATP [cytosol] + dCDP [mitochondria] → dATP [mitochondria] + dCDP [cytosol] | several | - | SLC25A19 | -
HMR_7822 | dCDP [cytosol] + dTDP [mitochondria] → dCDP [mitochondria] + dTDP [cytosol] | several | - | SLC25A19 | -
HMR_7832 | dCDP [mitochondria] + dUTP [cytosol] → dCDP [cytosol] + dUTP [mitochondria] | several | - | SLC25A19 | -
HMR_7825 | ADP [mitochondria] + dCDP [cytosol] → ADP [cytosol] + dCDP [mitochondria] | several | - | SLC25A19 | -
HMR_7840 | dCDP [mitochondria] + dTTP [cytosol] → dCDP [cytosol] + dTTP [mitochondria] | several | - | SLC25A19 | -
HMR_7826 | ATP [mitochondria] + dCDP [cytosol] → ATP [cytosol] + dCDP [mitochondria] | several | - | SLC25A19 | -
HMR_7841 | dCDP [mitochondria] + dCTP [cytosol] → dCDP [cytosol] + dCTP [mitochondria] | several | - | SLC25A19 | -
HMR_7824_REV: (reversible) | dCDP [cytosol] + dGDP [mitochondria] → dCDP [mitochondria] + dGDP [cytosol] | several | - | SLC25A19 | -
HMR_7852 | dCDP [mitochondria] + dGTP [cytosol] → dCDP [cytosol] + dGTP [mitochondria] | several | - | SLC25A19 | -
HMR_7814_REV: (reversible) | dCDP [mitochondria] + dUDP [cytosol] → dCDP [cytosol] + dUDP [mitochondria] | several | - | SLC25A19 | -
HMR_7828 | dUDP [mitochondria] + dUTP [cytosol] → dUDP [cytosol] + dUTP [mitochondria] | several | - | SLC25A19 | -
HMR_6334 | ATP [mitochondria] + dUDP [cytosol] → ATP [cytosol] + dUDP [mitochondria] | several | - | SLC25A19 | -
HMR_7835 | dTTP [cytosol] + dUDP [mitochondria] → dTTP [mitochondria] + dUDP [cytosol] | several | - | SLC25A19 | -
HMR_6337 | ADP [mitochondria] + dUDP [cytosol] → ADP [cytosol] + dUDP [mitochondria] | several | - | SLC25A19 | -
HMR_7839 | dATP [cytosol] + dUDP [mitochondria] → dATP [mitochondria] + dUDP [cytosol] | several | - | SLC25A19 | -
HMR_7808_REV: (reversible) | dTDP [mitochondria] + dUDP [cytosol] → dTDP [cytosol] + dUDP [mitochondria] | several | - | SLC25A19 | -
HMR_7815 | ATP [mitochondria] + dTDP [cytosol] → ATP [cytosol] + dTDP [mitochondria] | several | - | SLC25A19 | -
HMR_7827 | dTDP [mitochondria] + dUTP [cytosol] → dTDP [cytosol] + dUTP [mitochondria] | several | - | SLC25A19 | -
HMR_7816 | ADP [mitochondria] + dTDP [cytosol] → ADP [cytosol] + dTDP [mitochondria] | several | - | SLC25A19 | -
HMR_7836 | dTDP [mitochondria] + dTTP [cytosol] → dTDP [cytosol] + dTTP [mitochondria] | several | - | SLC25A19 | -
HMR_7818_REV: (reversible) | dGDP [mitochondria] + dTDP [cytosol] → dGDP [cytosol] + dTDP [mitochondria] | several | - | SLC25A19 | -
HMR_7848 | dATP [cytosol] + dTDP [mitochondria] → dATP [mitochondria] + dTDP [cytosol] | several | - | SLC25A19 | -
HMR_7820_REV: (reversible) | dADP [mitochondria] + dTDP [cytosol] → dADP [cytosol] + dTDP [mitochondria] | several | - | SLC25A19 | -
HMR_7850 | dGTP [cytosol] + dTDP [mitochondria] → dGTP [mitochondria] + dTDP [cytosol] | several | - | SLC25A19 | -
HMR_7822_REV: (reversible) | dCDP [mitochondria] + dTDP [cytosol] → dCDP [cytosol] + dTDP [mitochondria] | several | - | SLC25A19 | -
HMR_7842 | dCTP [cytosol] + dUDP [mitochondria] → dCTP [mitochondria] + dUDP [cytosol] | several | - | SLC25A19 | -
HMR_7810_REV: (reversible) | dGDP [mitochondria] + dUDP [cytosol] → dGDP [cytosol] + dUDP [mitochondria] | several | - | SLC25A19 | -
HMR_7849 | dGTP [cytosol] + dUDP [mitochondria] → dGTP [mitochondria] + dUDP [cytosol] | several | - | SLC25A19 | -
HMR_7853 | dATP [cytosol] + dGDP [mitochondria] → dATP [mitochondria] + dGDP [cytosol] | several | - | SLC25A19 | -
HMR_6438 | 3-carboxy-alpha-chromanol [cytosol] → 3-carboxy-alpha-chromanol [mitochondria] | several | - | - | -
HMR_6438_REV: (reversible) | 3-carboxy-alpha-chromanol [mitochondria] → 3-carboxy-alpha-chromanol [cytosol] | several | - | - | -
HMR_6902 | all-trans-decaprenyl-diphosphate [cytosol] → all-trans-decaprenyl-diphosphate [mitochondria] | several | - | - | -
HMR_6902_REV: (reversible) | all-trans-decaprenyl-diphosphate [mitochondria] → all-trans-decaprenyl-diphosphate [cytosol] | several | - | - | -
HMR_8356 | acetaldehyde [cytosol] → acetaldehyde [mitochondria] | several | - | - | -
HMR_8356_REV: (reversible) | acetaldehyde [mitochondria] → acetaldehyde [cytosol] | several | - | - | -
HMR_8438 | dimethylglycine [cytosol] → dimethylglycine [mitochondria] | several | - | - | -
HMR_8438_REV: (reversible) | dimethylglycine [mitochondria] → dimethylglycine [cytosol] | several | - | - | -
HMR_8505: HMR 8505 | lactaldehyde [cytosol] → lactaldehyde [mitochondria] | several | - | - | -
HMR_8505_REV: (reversible) | lactaldehyde [mitochondria] → lactaldehyde [cytosol] | several | - | - | -
HMR_8510: HMR 8510 | (R)-S-lactoylglutathione [cytosol] → (R)-S-lactoylglutathione [mitochondria] | several | - | - | -
HMR_8510_REV: (reversible) | (R)-S-lactoylglutathione [mitochondria] → (R)-S-lactoylglutathione [cytosol] | several | - | - | -
HMR_8562 | indole-3-acetaldehyde [cytosol] → indole-3-acetaldehyde [mitochondria] | several | - | - | -
HMR_8562_REV: (reversible) | indole-3-acetaldehyde [mitochondria] → indole-3-acetaldehyde [cytosol] | several | - | - | -
HMR_8776: HMR 8776 | hydroxypyruvate [cytosol] → hydroxypyruvate [mitochondria] | several | - | - | -
HMR_8776_REV: (reversible) | hydroxypyruvate [mitochondria] → hydroxypyruvate [cytosol] | several | - | - | -
HMR_8785 | imidazole-4-acetaldehyde [cytosol] → imidazole-4-acetaldehyde [mitochondria] | several | - | - | -
HMR_8785_REV: (reversible) | imidazole-4-acetaldehyde [mitochondria] → imidazole-4-acetaldehyde [cytosol] | several | - | - | -
HMR_1104: HMR 1104 | leukotriene B4 [cytosol] → leukotriene B4 [peroxisome] | several | - | - | -
HMR_1104_REV: (reversible) | leukotriene B4 [peroxisome] → leukotriene B4 [cytosol] | several | - | - | -
HMR_8915 | leukotriene B4 [cytosol] → leukotriene B4 [endoplasmic reticulum] | several | - | - | -
HMR_8915_REV: (reversible) | leukotriene B4 [endoplasmic reticulum] → leukotriene B4 [cytosol] | several | - | - | -
HMR_1443 | (R)-mevalonate [cytosol] → (R)-mevalonate [peroxisome] | several | - | SLC16A1 | -
HMR_1443_REV: (reversible) | (R)-mevalonate [peroxisome] → (R)-mevalonate [cytosol] | several | - | SLC16A1 | -
MEV_Rt: Transport of (R)-Mevalonate | (R)-mevalonate [cytosol] → (R)-mevalonate [extracellular] | several | - | - | -
MEV_Rt_REV: Transport of (R)-Mevalonate (reversible) | (R)-mevalonate [extracellular] → (R)-mevalonate [cytosol] | several | - | - | -
HMR_2407 | (6Z,9Z,12Z,15Z,18Z)-tetracosapentaenoyl-CoA [cytosol] → (6Z,9Z,12Z,15Z,18Z)-tetracosapentaenoyl-CoA [peroxisome] | several | - | ABCD1 | -
HMR_2407_REV: (reversible) | (6Z,9Z,12Z,15Z,18Z)-tetracosapentaenoyl-CoA [peroxisome] → (6Z,9Z,12Z,15Z,18Z)-tetracosapentaenoyl-CoA [cytosol] | several | - | ABCD1 | -
HMR_2509 | (6Z,9Z,12Z,15Z,18Z,21Z)-tetracosahexaenoyl-CoA [cytosol] → (6Z,9Z,12Z,15Z,18Z,21Z)-tetracosahexaenoyl-CoA [peroxisome] | several | - | ABCD1 | -
HMR_2509_REV: (reversible) | (6Z,9Z,12Z,15Z,18Z,21Z)-tetracosahexaenoyl-CoA [peroxisome] → (6Z,9Z,12Z,15Z,18Z,21Z)-tetracosahexaenoyl-CoA [cytosol] | several | - | ABCD1 | -
HMR_3018: HMR 3018 | tricosanoyl-CoA [cytosol] → tricosanoyl-CoA [peroxisome] | several | - | ABCD1 | -
HMR_3018_REV: (reversible) | tricosanoyl-CoA [peroxisome] → tricosanoyl-CoA [cytosol] | several | - | ABCD1 | -
HMR_3021: HMR 3021 | 12,15,18,21-tetracosatetraenoyl-CoA [cytosol] → 12,15,18,21-tetracosatetraenoyl-CoA [peroxisome] | several | - | ABCD1 | -
HMR_3021_REV: (reversible) | 12,15,18,21-tetracosatetraenoyl-CoA [peroxisome] → 12,15,18,21-tetracosatetraenoyl-CoA [cytosol] | several | - | ABCD1 | -
HMR_3022 | hexacosanoyl-CoA [cytosol] → hexacosanoyl-CoA [peroxisome] | several | - | ABCD1 | -
HMR_3022_REV: (reversible) | hexacosanoyl-CoA [peroxisome] → hexacosanoyl-CoA [cytosol] | several | - | ABCD1 | -
HMR_3024 | (9Z,12Z,15Z,18Z,21Z)-tetracosapentaenoyl-CoA [cytosol] → (9Z,12Z,15Z,18Z,21Z)-tetracosapentaenoyl-CoA [peroxisome] | several | - | ABCD1 | -
HMR_3024_REV: (reversible) | (9Z,12Z,15Z,18Z,21Z)-tetracosapentaenoyl-CoA [peroxisome] → (9Z,12Z,15Z,18Z,21Z)-tetracosapentaenoyl-CoA [cytosol] | several | - | ABCD1 | -
HMR_3025 | (9Z,12Z,15Z,18Z)-tetracosatetraenoyl-CoA [cytosol] → (9Z,12Z,15Z,18Z)-tetracosatetraenoyl-CoA [peroxisome] | several | - | ABCD1 | -
HMR_3025_REV: (reversible) | (9Z,12Z,15Z,18Z)-tetracosatetraenoyl-CoA [peroxisome] → (9Z,12Z,15Z,18Z)-tetracosatetraenoyl-CoA [cytosol] | several | - | ABCD1 | -
HMR_4393 | DHAP [cytosol] → DHAP [peroxisome] | several | - | - | -
HMR_4393_REV: (reversible) | DHAP [peroxisome] → DHAP [cytosol] | several | - | - | -
HMR_7590 | acylglycerone-phosphate [cytosol] → acylglycerone-phosphate [peroxisome] | several | - | - | -
HMR_7590_REV: (reversible) | acylglycerone-phosphate [peroxisome] → acylglycerone-phosphate [cytosol] | several | - | - | -
HMR_7596 | alkyl-glycerone-3-phosphate [cytosol] → alkyl-glycerone-3-phosphate [peroxisome] | several | - | - | -
HMR_7596_REV: (reversible) | alkyl-glycerone-3-phosphate [peroxisome] → alkyl-glycerone-3-phosphate [cytosol] | several | - | - | -
HMR_4274 | deamido-NAD [cytosol] → deamido-NAD [nucleus] | several | - | - | -
HMR_4274_REV: (reversible) | deamido-NAD [nucleus] → deamido-NAD [cytosol] | several | - | - | -
HMR_4535 | CMP-N-acetylneuraminate [cytosol] → CMP-N-acetylneuraminate [nucleus] | several | - | SLC35A1 | -
HMR_4535_REV: (reversible) | CMP-N-acetylneuraminate [nucleus] → CMP-N-acetylneuraminate [cytosol] | several | - | SLC35A1 | -
HMR_7693 | CMP [Golgi apparatus] + CMP-N-acetylneuraminate [cytosol] → CMP [cytosol] + CMP-N-acetylneuraminate [Golgi apparatus] | several | - | SLC35A1 | -
HMR_7693_REV: (reversible) | CMP [cytosol] + CMP-N-acetylneuraminate [Golgi apparatus] → CMP [Golgi apparatus] + CMP-N-acetylneuraminate [cytosol] | several | - | SLC35A1 | -
HMR_6617: HMR 6617 | thioredoxin [cytosol] → thioredoxin [nucleus] | several | - | - | -
HMR_6617_REV: (reversible) | thioredoxin [nucleus] → thioredoxin [cytosol] | several | - | - | -
HMR_7653 | 5-pp-inspP5 [cytosol] → 5-pp-inspP5 [nucleus] | several | - | - | -
HMR_7653_REV: (reversible) | 5-pp-inspP5 [nucleus] → 5-pp-inspP5 [cytosol] | several | - | - | -
HMR_7664 | biocytin [cytosol] → biocytin [nucleus] | several | - | - | -
HMR_7664_REV: (reversible) | biocytin [nucleus] → biocytin [cytosol] | several | - | - | -
HMR_8024 | L-lysine [cytosol] → L-lysine [nucleus] | several | - | - | -
HMR_8024_REV: (reversible) | L-lysine [nucleus] → L-lysine [cytosol] | several | - | - | -
HMR_8082 | cGMP [cytosol] → cGMP [nucleus] | several | - | - | -
HMR_8082_REV: (reversible) | cGMP [nucleus] → cGMP [cytosol] | several | - | - | -
HMR_8084: HMR 8084 | cGMP [cytosol] → cGMP [Golgi apparatus] | several | - | - | -
HMR_8084_REV: (reversible) | cGMP [Golgi apparatus] → cGMP [cytosol] | several | - | - | -
CGMPt: CGMP Transport (ATP-Dependent) | ATP [cytosol] + cGMP [cytosol] + H2O [cytosol] → ADP [cytosol] + cGMP [extracellular] + H+ [cytosol] + Pi [cytosol] | several | - | ABCC5 or ABCC4 | -
HMR_8639 | DNA [cytosol] → DNA [nucleus] | several | - | - | -
HMR_8639_REV: (reversible) | DNA [nucleus] → DNA [cytosol] | several | - | - | -
HMR_8828 | PI pool [cytosol] → PI pool [nucleus] | several | - | - | -
HMR_8828_REV: (reversible) | PI pool [nucleus] → PI pool [cytosol] | several | - | - | -
HMR_8840 | 1D-myo-inositol-1,3,4,6-tetrakisphosphate [cytosol] → 1D-myo-inositol-1,3,4,6-tetrakisphosphate [nucleus] | several | - | - | -
HMR_8840_REV: (reversible) | 1D-myo-inositol-1,3,4,6-tetrakisphosphate [nucleus] → 1D-myo-inositol-1,3,4,6-tetrakisphosphate [cytosol] | several | - | - | -
HMR_8844 | 1D-myo-inositol-bisdiphosphate-tetrakisphosphate [cytosol] → 1D-myo-inositol-bisdiphosphate-tetrakisphosphate [nucleus] | several | - | - | -
HMR_8844_REV: (reversible) | 1D-myo-inositol-bisdiphosphate-tetrakisphosphate [nucleus] → 1D-myo-inositol-bisdiphosphate-tetrakisphosphate [cytosol] | several | - | - | -
HMR_8638 | se-adenosylselenomethionine [cytosol] → se-adenosylselenomethionine [nucleus] | several | - | - | -
HMR_8638_REV: (reversible) | se-adenosylselenomethionine [nucleus] → se-adenosylselenomethionine [cytosol] | several | - | - | -
HMR_0831: HMR 0831 | GM1 [cytosol] → GM1 [lysosome] | several | - | - | -
HMR_0831_REV: (reversible) | GM1 [lysosome] → GM1 [cytosol] | several | - | - | -
HMR_0913: HMR 0913 | psychosine [cytosol] → psychosine [lysosome] | several | - | - | -
HMR_0913_REV: (reversible) | psychosine [lysosome] → psychosine [cytosol] | several | - | - | -
HMR_0929 | PAPS [cytosol] → PAPS [lysosome] | several | - | - | -
HMR_0929_REV: (reversible) | PAPS [lysosome] → PAPS [cytosol] | several | - | - | -
HMR_7740 | PAPS [cytosol] → PAPS [Golgi apparatus] | several | - | SLC35B2 | -
HMR_7740_REV: (reversible) | PAPS [Golgi apparatus] → PAPS [cytosol] | several | - | SLC35B2 | -
HMR_7196 | H+ [cytosol] + N-acetylneuraminate [cytosol] → H+ [lysosome] + N-acetylneuraminate [lysosome] | several | - | SLC17A5 | -
HMR_7196_REV: (reversible) | H+ [lysosome] + N-acetylneuraminate [lysosome] → H+ [cytosol] + N-acetylneuraminate [cytosol] | several | - | SLC17A5 | -
HMR_7570 | hyaluronate [extracellular] → hyaluronate [lysosome] | several | - | - | -
HMR_7715: HMR 7715 | UMP [cytosol] → UMP [lysosome] | several | - | - | -
HMR_7715_REV: (reversible) | UMP [lysosome] → UMP [cytosol] | several | - | - | -
HMR_0918_REV: (reversible) | UDP-galactose [Golgi apparatus] + UMP [cytosol] → UDP-galactose [cytosol] + UMP [Golgi apparatus] | several | - | SLC35A3 or SLC35D2 or SLC35B4 or SLC35D2-HSD17B3 | -
HMR_0918 | UDP-galactose [cytosol] + UMP [Golgi apparatus] → UDP-galactose [Golgi apparatus] + UMP [cytosol] | several | - | SLC35A3 or SLC35D2 or SLC35B4 or SLC35D2-HSD17B3 | -
HMR_4125_REV: (reversible) | UDP-xylose [Golgi apparatus] + UMP [cytosol] → UDP-xylose [cytosol] + UMP [Golgi apparatus] | several | - | SLC35B4 | -
HMR_4125 | UDP-xylose [cytosol] + UMP [Golgi apparatus] → UDP-xylose [Golgi apparatus] + UMP [cytosol] | several | - | SLC35B4 | -
HMR_7204_REV: (reversible) | UDP-glucuronate [Golgi apparatus] + UMP [cytosol] → UDP-glucuronate [cytosol] + UMP [Golgi apparatus] | several | - | - | -
HMR_7204 | UDP-glucuronate [cytosol] + UMP [Golgi apparatus] → UDP-glucuronate [Golgi apparatus] + UMP [cytosol] | several | - | - | -
HMR_7433_REV: (reversible) | UDP-N-acetyl-D-galactosamine [Golgi apparatus] + UMP [cytosol] → UDP-N-acetyl-D-galactosamine [cytosol] + UMP [Golgi apparatus] | several | - | SLC35A2 | -
HMR_7433 | UDP-N-acetyl-D-galactosamine [cytosol] + UMP [Golgi apparatus] → UDP-N-acetyl-D-galactosamine [Golgi apparatus] + UMP [cytosol] | several | - | SLC35A2 | -
HMR_7434_REV: (reversible) | UDP-N-acetylglucosamine [Golgi apparatus] + UMP [cytosol] → UDP-N-acetylglucosamine [cytosol] + UMP [Golgi apparatus] | several | - | SLC35D2 or SLC35D2-HSD17B3 | -
HMR_7434 | UDP-N-acetylglucosamine [cytosol] + UMP [Golgi apparatus] → UDP-N-acetylglucosamine [Golgi apparatus] + UMP [cytosol] | several | - | SLC35D2 or SLC35D2-HSD17B3 | -
HMR_4880_REV: (reversible) | UDP-glucuronate [endoplasmic reticulum] + UMP [cytosol] → UDP-glucuronate [cytosol] + UMP [endoplasmic reticulum] | several | - | SLC35D1 | -
HMR_4880 | UDP-glucuronate [cytosol] + UMP [endoplasmic reticulum] → UDP-glucuronate [endoplasmic reticulum] + UMP [cytosol] | several | - | SLC35D1 | -
HMR_7568No1: (No1) | UDP-glucuronate [cytosol] + UDP-N-acetylglucosamine [cytosol] + 4027.52 prot_O00219 [extracellular] → hyaluronan biosynthesis, precursor 1 [extracellular] + 2 UDP [cytosol] | several | - | HAS3 | -
HMR_7569No1: (No1) | hyaluronan biosynthesis, precursor 1 [extracellular] + UDP-glucuronate [cytosol] + UDP-N-acetylglucosamine [cytosol] + 4027.52 prot_O00219 [extracellular] → hyaluronate [extracellular] + 2 UDP [cytosol] | several | - | HAS3 | -
HMR_4881 | UDP-N-acetylglucosamine [cytosol] + UMP [endoplasmic reticulum] → UDP-N-acetylglucosamine [endoplasmic reticulum] + UMP [cytosol] | several | - | SLC35D2 or SLC35D2-HSD17B3 | -
HMR_6385: HMR 6385 | UDP-galactose [cytosol] + UMP [endoplasmic reticulum] → UDP-galactose [endoplasmic reticulum] + UMP [cytosol] | several | - | SLC35A2 | -
HMR_7724: HMR 7724 | dTMP [cytosol] → dTMP [lysosome] | several | - | - | -
HMR_7724_REV: (reversible) | dTMP [lysosome] → dTMP [cytosol] | several | - | - | -
HMR_7727: HMR 7727 | GMP [cytosol] → GMP [lysosome] | several | - | - | -
HMR_7727_REV: (reversible) | GMP [lysosome] → GMP [cytosol] | several | - | - | -
HMR_7733_REV: (reversible) | GDP-L-fucose [Golgi apparatus] + GMP [cytosol] → GDP-L-fucose [cytosol] + GMP [Golgi apparatus] | several | - | SLC35C1 | -
HMR_7733 | GDP-L-fucose [cytosol] + GMP [Golgi apparatus] → GDP-L-fucose [Golgi apparatus] + GMP [cytosol] | several | - | SLC35C1 | -
HMR_8200 | alpha-GalNAc-globoside [cytosol] → alpha-GalNAc-globoside [lysosome] | several | - | - | -
HMR_8200_REV: (reversible) | alpha-GalNAc-globoside [lysosome] → alpha-GalNAc-globoside [cytosol] | several | - | - | -
HMR_8199 | alpha-GalNAc-globoside [cytosol] → alpha-GalNAc-globoside [Golgi apparatus] | several | - | - | -
HMR_8199_REV: (reversible) | alpha-GalNAc-globoside [Golgi apparatus] → alpha-GalNAc-globoside [cytosol] | several | - | - | -
HMR_8208 | sulfatide galactocerebroside [cytosol] → sulfatide galactocerebroside [lysosome] | several | - | - | -
HMR_8208_REV: (reversible) | sulfatide galactocerebroside [lysosome] → sulfatide galactocerebroside [cytosol] | several | - | - | -
HMR_8207 | sulfatide galactocerebroside [cytosol] → sulfatide galactocerebroside [Golgi apparatus] | several | - | - | -
HMR_8207_REV: (reversible) | sulfatide galactocerebroside [Golgi apparatus] → sulfatide galactocerebroside [cytosol] | several | - | - | -
HMR_8216 | digalactosylceramide [cytosol] → digalactosylceramide [lysosome] | several | - | - | -
HMR_8216_REV: (reversible) | digalactosylceramide [lysosome] → digalactosylceramide [cytosol] | several | - | - | -
HMR_8590: HMR 8590 | maltotriose [cytosol] → maltotriose [lysosome] | several | - | - | -
HMR_8590_REV: (reversible) | maltotriose [lysosome] → maltotriose [cytosol] | several | - | - | -
HMR_8887 | glucuronate [cytosol] + H+ [cytosol] → glucuronate [lysosome] + H+ [lysosome] | several | - | SLC17A5 | -
HMR_8887_REV: (reversible) | glucuronate [lysosome] + H+ [lysosome] → glucuronate [cytosol] + H+ [cytosol] | several | - | SLC17A5 | -
HMR_8908 | H+ [cytosol] + L-iduronic acid [cytosol] → H+ [lysosome] + L-iduronic acid [lysosome] | several | - | SLC17A5 | -
HMR_8908_REV: (reversible) | H+ [lysosome] + L-iduronic acid [lysosome] → H+ [cytosol] + L-iduronic acid [cytosol] | several | - | SLC17A5 | -
HMR_7198: HMR 7198 | L-serine [lysosome] → L-serine [endoplasmic reticulum] | several | - | - | -
HMR_7198_REV: (reversible) | L-serine [endoplasmic reticulum] → L-serine [lysosome] | several | - | - | -